Citric Acid Cycle in an organism or community that the file does not name
Subsystem of SRR9220588.asm1 (Gibbons-Lab/2021_microbiome_course_data), a genome-scale metabolic model of an organism or community that the file does not name. It holds 19 reactions and 40 genes.
The model file names no subsystems; reactions are grouped by the subsystem or pathway that their identifiers have in BiGG, VMH, KEGG or MetaCyc, so a group may be only a fragment of its pathway.

1. Oxoglutarate dehydrogenase (dihydrolipoamide S-succinyltransferase), EC 2.3.1.61
   CoA + S Succinyldihydrolipoamide -> Dihydrolipoamide + Succinyl-CoA  (cytosol)
   Genes: k141_35_28
   MetaNetX MNXR95656

2. Succinyl-CoA synthetase (ADP-forming), EC 6.2.1.5
   ATP + CoA + Succinate <-> ADP + Phosphate + Succinyl-CoA  (cytosol)
   Genes: k141_35_26 or k141_64_4 or (k141_35_26 and k141_35_27)
   Rhea 17661, 17662; KEGG R00405; MetaNetX MNXR104635

3. FRD, EC 1.3.5.1
   FADH2 + Fumarate -> FAD + Succinate  (cytosol)
   Genes: (k141_35_30 and k141_35_31) or (k141_47_45 and k141_47_46 and k141_47_48)
   Rhea 30343, 30344; KEGG R00408; MetaNetX MNXR99636

4. Fumarate reductase, EC 1.3.99.1
   2-Demethylmenaquinol 8 + Fumarate -> 2-Demethylmenaquinone 8 + Succinate  (cytosol)
   Genes: k141_35_31 or (k141_35_30 and k141_35_31) or (k141_35_30 and k141_35_31 and k141_35_32 and k141_35_33) or (k141_47_45 and k141_47_46 and k141_47_47 and k141_47_48)
   MetaNetX MNXR99639

5. Fumarase, EC 4.2.1.2
   Fumarate + H2O <-> L-Malate  (cytosol)
   Genes: k141_103_1 or k141_184_1 or k141_43_17 or k141_43_18 or k141_47_79 or (k141_43_18 and k141_47_79)
   Rhea 12460, 12461; KEGG R01082; MetaNetX MNXR99705

6. Malate dehydrogenase, EC 1.1.1.299, 1.1.1.37
   L-Malate + NAD+ <-> H+ + NADH + Oxaloacetate  (cytosol)
   Genes: k141_145_38 or k141_210_30
   Rhea 21432, 21433; KEGG R00342; MetaNetX MNXR101439

7. Citrate synthase, EC 2.3.3.1, 2.3.3.16, 2.3.3.3
   Acetyl-CoA + H2O + Oxaloacetate -> Citrate + CoA + H+  (cytosol)
   Genes: k141_35_35
   Rhea 16845, 16846; KEGG R00351; MetaNetX MNXR96920

8. Aconitate hydratase, EC 4.2.1.3
   Citrate <-> Isocitrate  (cytosol)
   Genes: k141_249_19 or k141_261_22 or k141_273_38 or k141_273_39
   Rhea 10336, 10337; KEGG R01324; MetaNetX MNXR95384

9. Aconitase (half-reaction B, Isocitrate hydro-lyase), EC 4.2.1.3
   Cis-Aconitate + H2O <-> Isocitrate  (cytosol)
   Genes: k141_249_19 or k141_261_22 or k141_273_39 or k141_275_23
   Rhea 22144, 22145; KEGG R01900; MetaNetX MNXR95387

10. Isocitrate dehydrogenase (NADP), EC 1.1.1.42
   Isocitrate + NADP+ <-> 2-Oxoglutarate + CO2 + NADPH  (cytosol)
   Genes: k141_197_5
   Rhea 19629, 19630; KEGG R00267; MetaNetX MNXR100781

11. 2-Oxogluterate dehydrogenase, EC 1.2.1.52, 1.2.4.2, 1.8.1.4, 2.3.1.61
   2-Oxoglutarate + CoA + NAD+ -> CO2 + NADH + Succinyl-CoA  (cytosol)
   Genes: (k141_249_21 and k141_74_69) or (k141_35_28 and k141_35_29) or (k141_204_3 and k141_35_28 and k141_35_29) or (k141_249_21 and k141_35_28 and k141_35_29)
   Rhea 27786, 27787; KEGG R08549; MetaNetX MNXR95655

12. MNXR84838
   2-Oxoglutarate + CoA + 2 Oxidized ferredoxin -> CO2 + 2 Reduced ferredoxin + H+ + Succinyl-CoA  (cytosol)
   Genes: k141_35_29

13. 2 oxoglutarate decarboxylase, EC 4.1.1.71
   2-Oxoglutarate + H+ -> CO2 + Succinic semialdehyde  (cytosol)
   Genes: k141_148_3 or k141_35_29 or k141_77_12
   Rhea 10524, 10525; KEGG R00272; MetaNetX MNXR102243

14. Aconitase (half-reaction A, Citrate hydro-lyase), EC 4.2.1.3
   Citrate <-> Cis-Aconitate + H2O  (cytosol)
   Genes: k141_249_19 or k141_261_22 or k141_273_39 or k141_275_23
   Rhea 10228, 10229; KEGG R01325; MetaNetX MNXR95386

15. Citrate lyase, EC 4.1.3.6
   Citrate -> Acetate + Oxaloacetate  (cytosol)
   Genes: (k141_165_13 and k141_165_14) or (k141_165_12 and k141_165_13 and k141_165_14) or (k141_165_12 and k141_165_13 and k141_165_14 and k141_165_15)
   Rhea 10760, 10761; KEGG R00362; MetaNetX MNXR96731

16. Malate dehydrogenase (ubiquinone 8 as acceptor)
   L-Malate + Ubiquinone-8 -> Oxaloacetate + Ubiquinol-8  (cytosol)
   Genes: k141_128_20
   Rhea 29083, 29084; MetaNetX MNXR101440

17. Malate dehydrogenase (menaquinone 8 as acceptor)
   L-Malate + Menaquinone 8 -> Menaquinol 8 + Oxaloacetate  (cytosol)
   Genes: k141_128_20
   Rhea 29087, 29088; MetaNetX MNXR101441

18. Fumarate reductase
   Fumarate + Menaquinol 8 -> Menaquinone 8 + Succinate  (cytosol)
   Genes: k141_35_31 or (k141_35_30 and k141_35_31) or (k141_35_30 and k141_35_31 and k141_35_32 and k141_35_33) or (k141_47_45 and k141_47_46 and k141_47_47 and k141_47_48)
   Rhea 29215, 29216; MetaNetX MNXR99637

19. Succinate dehydrogenase, EC 1.3.5.1
   FADH2 + Fumarate -> FAD + Succinate  (cytosol)
   Genes: k141_208_45 or k141_22_4 or k141_23_34 or (k141_35_30 and k141_35_31) or (k141_47_45 and k141_47_46 and k141_47_48) or (k141_35_30 and k141_35_31 and k141_35_32 and k141_35_33)
   Rhea 30343, 30344; KEGG R00408; MetaNetX MNXR99636

Genes: k141_249_19, k141_261_22, k141_273_38, k141_273_39, k141_275_23, k141_249_21, k141_74_69, k141_35_28, k141_35_29, k141_204_3, k141_165_13, k141_165_14, k141_165_12, k141_165_15, k141_35_35, k141_35_30, k141_35_31, k141_47_45, k141_47_46, k141_47_48, k141_35_32, k141_35_33, k141_47_47, k141_103_1, k141_184_1, k141_43_17, k141_43_18, k141_47_79, k141_197_5, k141_145_38, k141_210_30, k141_128_20, k141_148_3, k141_77_12, k141_208_45, k141_22_4, k141_23_34, k141_35_26, k141_64_4, k141_35_27